Tyrosine metabolism in an organism or community that the file does not name
Subsystem of Automatically generated from KEGG database (SysBioChalmers/RAVEN), a genome-scale metabolic model of an organism or community that the file does not name. It holds 111 reactions.

- H2O + NAD + 4-Oxobutanoate ⇌ NADH + Succinate + H+. succinate-semialdehyde:NAD+ oxidoreductase (EC 1.2.1.16, 1.2.1.24), no gene assigned.
- H2O + NADP + 4-Oxobutanoate ⇌ NADPH + Succinate + H+. succinate-semialdehyde:NADP+ oxidoreductase (EC 1.2.1.16, 1.2.1.79), no gene assigned.
- H2O2 + 2 L-Diiodotyrosine ⇌ 2 H2O + T4 + Dehydroalanine. Iodide:hydrogen-peroxide oxidoreductase (EC 1.11.1.8), no gene assigned.
- H2O2 + L-Diiodotyrosine + 3-Iodo-L-tyrosine ⇌ 2 H2O + Dehydroalanine + T3. Iodide:hydrogen-peroxide oxidoreductase (EC 1.11.1.8), no gene assigned.
- NADH + O2 + H+ + 3-Hydroxyphenylacetate ⇌ H2O + NAD + Homoprotocatechuate. 3-hydroxyphenylacetate,NADH:oxygen oxidoreductase (3-hydroxylating) (EC 1.14.14.9), no gene assigned.
- NADH + O2 + H+ + 4-Hydroxyphenylacetate ⇌ H2O + NAD + Homoprotocatechuate. 4-hydroxyphenylacetate,NADH:oxygen oxidoreductase (3-hydroxylating) (EC 1.14.14.9), no gene assigned.
- H2O + NAD + Protocatechuatealdehyde ⇌ NADH + H+ + Homoprotocatechuate. 3,4-dihydroxyphenylacetaldehyde:NAD+ oxidoreductase (EC 1.2.1.5, 1.2.1.29, 1.2.1.39), no gene assigned.
- H2O + NADP + Protocatechuatealdehyde ⇌ NADPH + H+ + Homoprotocatechuate. 3,4-dihydroxyphenylacetaldehyde:NADP+ oxidoreductase (EC 1.2.1.5), no gene assigned.
- O2 + Homoprotocatechuate ⇌ 5-Carboxymethyl-2-hydroxymuconic semialdehyde. 3,4-dihydroxyphenylacetate:oxygen 2,3-oxidoreductase (decyclizing) (EC 1.13.11.15), no gene assigned.
- H2O + NAD + 5-Carboxymethyl-2-hydroxymuconic semialdehyde ⇌ NADH + H+ + 5-Carboxymethyl-2-hydroxymuconate. 5-carboxymethyl-2-hydroxymuconic-semialdehyde:NAD+ oxidoreductase (EC 1.1.1.312, 1.2.1.60), no gene assigned.
- 5-Carboxymethyl-2-hydroxymuconate ⇌ 5-Carboxy-2-oxohept-3-enedioate. 5-carboxymethyl-2-hydroxymuconate delta2,delta4-2-oxo,delta3-isomerase (EC 5.3.3.10), no gene assigned.
- 5-Carboxy-2-oxohept-3-enedioate ⇌ CO2 + 2-Hydroxyhepta-2,4-dienedioate. 5-oxopent-3-ene-1,2,5-tricarboxylate carboxy-lyase (EC 4.1.1.68), no gene assigned.
- 2-Oxohept-3-enedioate ⇌ 2-Hydroxyhepta-2,4-dienedioate. rxn02885 (EC 5.3.3.-), no gene assigned.
- H2O + 2-Hydroxyhepta-2,4-dienedioate ⇌ 2,4-Dihydroxyhept-2-enedioate. 2,4-dihydroxyhept-2-enedioate hydro-lyase (EC 4.2.1.-), no gene assigned.
- Pyruvate + 4-Oxobutanoate ⇌ 2,4-Dihydroxyhept-2-enedioate. 2,4-dihydroxyhept-2-enedioate succinate-semialdehyde-lyase (pyruvate-forming) (EC 4.1.2.52), no gene assigned.
- H2O + 2-Oxohept-3-enedioate ⇌ 2,4-Dihydroxyhept-2-enedioate. rxn02883 (EC 4.2.1.-), no gene assigned.
- H2O + NADP + 5-Carboxymethyl-2-hydroxymuconic semialdehyde ⇌ NADPH + H+ + 5-Carboxymethyl-2-hydroxymuconate. 5-carboxymethyl-2-hydroxymuconic-semialdehyde:NADP+ oxidoreductase (EC 1.1.1.312), no gene assigned.
- S-Adenosyl-L-methionine + Homoprotocatechuate ⇌ S-Adenosyl-homocysteine + Homovanillate. S-adenosyl-L-methionine:catechol O-methyltransferase (EC 2.1.1.6), no gene assigned.
- S-Adenosyl-L-methionine + Tyramine ⇌ S-Adenosyl-homocysteine + N-methyltyraminium. S-adenosyl-L-methionine:tyramine N-methyltransferase (EC 2.1.1.27), no gene assigned.
- S-Adenosyl-L-methionine + Arterenol ⇌ S-Adenosyl-homocysteine + L-Adrenaline. S-adenosyl-L-methionine:phenylethanolamine N-methyltransferase (EC 2.1.1.28), no gene assigned.
- S-Adenosyl-L-methionine + Arterenol ⇌ S-Adenosyl-homocysteine + L-Normetanephrine. S-adenosyl-L-methionine:catechol O-methyltransferase (EC 2.1.1.6), no gene assigned.
- S-Adenosyl-L-methionine + L-Adrenaline ⇌ S-Adenosyl-homocysteine + L-Metanephrine. S-adenosyl-L-methionine:catechol O-methyltransferase (EC 2.1.1.6), no gene assigned.
- S-Adenosyl-L-methionine + N-methyltyraminium ⇌ S-Adenosyl-homocysteine + Hordenine. rxn02771 (EC 2.1.1.-), no gene assigned.
- S-Adenosyl-L-methionine + Dopamine ⇌ S-Adenosyl-homocysteine + 3-Methoxytyramine. S-adenosyl-L-methionine:catechol O-methyltransferase (EC 2.1.1.6), no gene assigned.
- S-Adenosyl-L-methionine + 3,4-Dihydroxyphenylethyleneglycol ⇌ S-Adenosyl-homocysteine + 3-Methoxy-4-hydroxyphenylethyleneglycol. S-adenosyl-L-methionine:catechol O-methyltransferase (EC 2.1.1.6), no gene assigned.
- S-Adenosyl-L-methionine + Dihydroxymandelic acid ⇌ S-Adenosyl-homocysteine + Vanillylmandelic acid. S-adenosyl-L-methionine:catechol O-methyltransferase (EC 2.1.1.6), no gene assigned.
- H2O + NAD + 3-Methoxy-4-hydroxyphenylglycolaldehyde ⇌ NADH + H+ + Vanillylmandelic acid. 3-methoxy-4-hydroxyphenylglycolaldehyde:NAD+ oxidoreductase (EC 1.2.1.5), no gene assigned.
- H2O + NADP + 3-Methoxy-4-hydroxyphenylglycolaldehyde ⇌ NADPH + H+ + Vanillylmandelic acid. 3-methoxy-4-hydroxyphenylglycolaldehyde:NADP+ oxidoreductase (EC 1.2.1.5), no gene assigned.
- H2O + O2 + 3-Methoxytyramine ⇌ NH3 + H2O2 + 3-Methoxy-4-hydroxyphenylacetaldehyde. 3-methoxytyramine:oxygen oxidoreductase (deaminating) (copper-containing) (EC 1.4.3.4), no gene assigned.
- H2O + NAD + 3-Methoxy-4-hydroxyphenylacetaldehyde ⇌ NADH + H+ + Homovanillate. 3-methoxy-4-hydroxyphenylacetaldehyde:NAD+ oxidoreductase (EC 1.2.1.5), no gene assigned.
- H2O + NADP + 3-Methoxy-4-hydroxyphenylacetaldehyde ⇌ NADPH + H+ + Homovanillate. 3-methoxy-4-hydroxyphenylacetaldehyde:NADP+ oxidoreductase (EC 1.2.1.5), no gene assigned.
- H2O + O2 + L-Metanephrine ⇌ H2O2 + Methanamine + 3-Methoxy-4-hydroxyphenylglycolaldehyde. L-metanephrine:oxygen oxidoreductase (deaminating) (flavin-containing) (EC 1.4.3.4), no gene assigned.
- H2O + O2 + L-Adrenaline ⇌ H2O2 + Methanamine + 3,4-Dihydroxymandelaldehyde. 4-[(1R)-1-hydroxy-2-(methylamino)ethyl]-1,2-benzenediol:oxygen oxidoreductase(deaminating)(flavin-containing) (EC 1.4.3.4), no gene assigned.
- H2O + O2 + Arterenol ⇌ NH3 + H2O2 + 3,4-Dihydroxymandelaldehyde. 4-[(1R)-2-amino-1-hydroxyethyl]-1,2-benzenediol:oxygen oxidoreductase(deaminating)(flavin-containing) (EC 1.4.3.4), no gene assigned.
- NAD + 3,4-Dihydroxyphenylethyleneglycol ⇌ NADH + H+ + 3,4-Dihydroxymandelaldehyde. 3,4-dihydroxyphenylethyleneglycol:NAD+ oxidoreductase (EC 1.1.1.1), no gene assigned.
- H2O + NAD + 3,4-Dihydroxymandelaldehyde ⇌ NADH + H+ + Dihydroxymandelic acid. 3,4-dihydroxymandelaldehyde:NAD+ oxidoreductase (EC 1.2.1.5), no gene assigned.
- H2O + NADP + 3,4-Dihydroxymandelaldehyde ⇌ NADPH + H+ + Dihydroxymandelic acid. 3,4-dihydroxymandelaldehyde:NADP+ oxidoreductase (EC 1.2.1.5), no gene assigned.
- H2O + O2 + L-Normetanephrine ⇌ NH3 + H2O2 + 3-Methoxy-4-hydroxyphenylglycolaldehyde. L-normetanephrine:oxygen oxidoreductase (deaminating) (copper-containing) (EC 1.4.3.4), no gene assigned.
- NADH + O2 + H+ + 4-Chlorophenylacetate ⇌ NAD + Homoprotocatechuate + Cl-. 4-chlorophenylacetate,NADH:oxygen oxidoreductase (3,4-hydroxylating, dechlorinating) (EC 1.14.12.9), no gene assigned.
- NAD + (R)-3-(4-Hydroxyphenyl)lactate ⇌ NADH + H+ + p-hydroxyphenylpyruvate. (R)-3-(4-hydroxyphenyl)lactate:NAD+ 2-oxidoreductase (EC 1.1.1.110, 1.1.1.237), no gene assigned.
- O2 + 2 p-hydroxyphenylpyruvate → 2 CO2 + 2 4-Hydroxyphenylacetate. 4-hydroxyphenylpyruvate:oxygen oxidoreductase (decarboxylating) (EC 1.2.3.13), no gene assigned.
- NADH + O2 + H+ + 4-Hydroxyphenylacetate ⇌ H2O + NAD + Homogentisate. 4-hydroxyphenylacetate,NADH:oxygen oxidoreductase (1-hydroxylating) (EC 1.14.13.18), no gene assigned.
- NADPH + O2 + H+ + 4-Hydroxyphenylacetate ⇌ H2O + NADP + Homogentisate. 4-hydroxyphenylacetate,NADPH:oxygen oxidoreductase (1-hydroxylating) (EC 1.14.13.18), no gene assigned.
- O2 + Homogentisate ⇌ 4-Maleylacetoacetate. homogentisate:oxygen 1,2-oxidoreductase (decyclizing) (EC 1.13.11.5), no gene assigned.
- 4-Maleylacetoacetate ⇌ Fumarylacetoacetate. 4-maleylacetoacetate cis-trans-isomerase (EC 5.2.1.2), no gene assigned.
- Fumarate + Acetoacetate ⇌ H2O + Fumarylacetoacetate. 4-fumarylacetoacetate fumarylhydrolase (EC 3.7.1.2), no gene assigned.
- O2 + Homogentisate ⇌ H2O + CO2 + Gentisate aldehyde. rxn01826 (EC 1.13.12.-), no gene assigned.
- H2O + NAD + Gentisate aldehyde ⇌ NADH + H+ + Gentisate. gentisate aldehyde:NAD+ oxidoreductase (EC 1.2.1.29), no gene assigned.
- Gentisate ⇌ CO2 + Quinol. gentisate carboxy-lyase (EC 4.1.1.62), no gene assigned.
- O2 + Gentisate ⇌ Maleylpyruvate. gentisate:oxygen 1,2-oxidoreductase (decyclizing) (EC 1.13.11.4), no gene assigned.
- Maleylpyruvate ⇌ 3-Fumarylpyruvate. 3-maleylpyruvate cis-trans-isomerase (EC 5.2.1.2, 5.2.1.4), no gene assigned.
- H2O + 3-Fumarylpyruvate ⇌ Pyruvate + Fumarate. 3-fumarylpyruvate fumarylhydrolase (EC 3.7.1.5, 3.7.1.20), no gene assigned.
- H2O + L-Tyrosine ⇌ NH3 + Pyruvate + Phenol. L-tyrosine phenol-lyase (deaminating; pyruvate-forming) (EC 4.1.99.2), no gene assigned.
- Pyruvate + L-Tyrosine ⇌ L-Alanine + p-hydroxyphenylpyruvate. L-tyrosine:pyruvate aminotransferase (EC 2.6.1.58), no gene assigned.
- H2O + O2 + L-Tyrosine ⇌ NH3 + H2O2 + p-hydroxyphenylpyruvate. L-tyrosine:oxygen oxidoreductase (deaminating) (EC 1.4.3.2), no gene assigned.
- 2-Oxoglutarate + L-Tyrosine ⇌ L-Glutamate + p-hydroxyphenylpyruvate. L-tyrosine:2-oxoglutarate aminotransferase (EC 2.6.1.1, 2.6.1.5, 2.6.1.9, 2.6.1.57), no gene assigned.
- 2-Oxoglutarate + L-Dopa ⇌ L-Glutamate + 3-(3,4-Dihydroxyphenyl)pyruvate. 3,4-dihydroxy-L-phenylalanine:2-oxoglutarate aminotransferase (EC 2.6.1.49), no gene assigned.
- L-Glutamate + 4-Hydroxyphenylacetyl-CoA → CoA + p-Hydroxyphenylacetylglutamate. phenylacetyl-CoA:L-glutamine alpha-N-phenylacetyltransferase (EC 2.3.1.14), no gene assigned.
- NAD + C22038 ⇌ NADH + H+ + 3-(3,4-Dihydroxyphenyl)pyruvate. 4-hydroxyphenyllactate:NAD+ oxidoreductase (EC 1.1.1.237), no gene assigned.
- O2 + 2 L-Dopa ⇌ 2 NH3 + 2 3-(3,4-Dihydroxyphenyl)pyruvate. 3,4-dihydroxy-L-phenylalanine:oxygen oxidoreductase (deaminating) (EC 1.13.12.15), no gene assigned.
- NADP + C22038 ⇌ NADPH + H+ + 3-(3,4-Dihydroxyphenyl)pyruvate. (R)-3-(4-hydroxyphenyl)lactate:NADP+ oxidoreductase (EC 1.1.1.237), no gene assigned.
- O2 + p-hydroxyphenylpyruvate ⇌ CO2 + Homogentisate. 4-hydroxyphenylpyruvate:oxygen oxidoreductase (hydroxylating,decarboxylating) (EC 1.13.11.27), no gene assigned.
- NADPH + O2 + Homogentisate ⇌ H2O + NADP + CO2 + H+ + Gentisate aldehyde. rxn01824 (EC 4.1.1.-), no gene assigned. Incomplete reaction
- H2O2 + Gentisate ⇌ H2O + O2 + Gentisate aldehyde. rxn01920 (EC 1.2.3.1), no gene assigned.
- NADP + (R)-3-(4-Hydroxyphenyl)lactate ⇌ NADPH + H+ + p-hydroxyphenylpyruvate. (R)-3-(4-hydroxyphenyl)lactate:NADP+ 2-oxidoreductase (EC 1.1.1.237), no gene assigned.
- p-hydroxyphenylpyruvate ⇌ CO2 + 4-Hydroxyphenylacetaldehyde. 4-hydroxyphenylpyruvate carboxy-lyase (EC 4.1.1.80), no gene assigned.
- H2O + O2 + Tyramine ⇌ NH3 + H2O2 + 4-Hydroxyphenylacetaldehyde. tyramine:oxygen oxidoreductase(deaminating)(flavin-containing) (EC 1.4.3.4, 1.4.3.21, 1.4.3.-, 1.4.9.2), no gene assigned.
- H2O + NAD + 4-Hydroxyphenylacetaldehyde ⇌ NADH + H+ + 4-Hydroxyphenylacetate. 4-hydroxyphenylacetaldehyde:NAD+ oxidoreductase (EC 1.2.1.5, 1.2.1.29, 1.2.1.39, 1.2.1.53), no gene assigned.
- H2O + NADP + 4-Hydroxyphenylacetaldehyde ⇌ NADPH + H+ + 4-Hydroxyphenylacetate. 4-hydroxyphenylacetaldehyde:NADP+ oxidoreductase (EC 1.2.1.5), no gene assigned.
- ATP + CoA + 4-Hydroxyphenylacetate → PPi + AMP + 4-Hydroxyphenylacetyl-CoA. 4-hydroxyphenylacetate:CoA ligase (AMP-forming) (EC 6.2.1.-), no gene assigned.
- Glycine + 4-Hydroxyphenylacetyl-CoA → CoA + p-Hydroxyphenylacetylglycine. rxn03268 (EC 2.3.1.-), no gene assigned.
- NAD + Tyrosol ⇌ NADH + H+ + 4-Hydroxyphenylacetaldehyde. 4-hydroxyphenylethanol:NAD+ oxidoreductase (EC 1.1.1.90), no gene assigned.
- H2O + O2 + L-Tyrosine ⇌ CO2 + NH3 + H2O2 + 4-Hydroxyphenylacetaldehyde. L-tyrosine carboxy-lyase (oxidative-deaminating) (EC 4.1.1.108), no gene assigned.
- p-hydroxyphenylpyruvate ⇌ 4-Hydroxy-enol-phenylpyruvate. 3-(4-hydroxyphenyl)pyruvate keto-enol-isomerase (EC 5.3.2.1), no gene assigned.
- H2O + NAD + L-Tyrosine ⇌ NADH + NH3 + H+ + p-hydroxyphenylpyruvate. L-tyrosine:NAD+ oxidoreductase (deaminating) (EC 1.4.1.20), no gene assigned.
- 2 ATP + 2 p-hydroxyphenylpyruvate → 2 PPi + 2 AMP + C23042. 3-(4-hydroxyphenyl)pyruvate:3-(4-hydroxyphenyl)pyruvate ligase (atromentin-forming) (EC 6.4.1.10), no gene assigned.
- H2O + Maleylpyruvate ⇌ Pyruvate + Maleate. (2Z)-4,6-dioxohept-2-enedioate acylhydrolase (EC 3.7.1.23), no gene assigned.
- L-Dopachrome ⇌ DHICA. L-dopachrome delta7-delta2-isomerase (EC 5.3.3.12), no gene assigned.
- O2 + 2 DHICA ⇌ 2 H2O + 2 5,6-Indolequinone-2-carboxylic acid. 5,6-dihydroxyindole-2-carboxylate:oxygen oxidoreductase (EC 1.14.18.-), no gene assigned.
- 5,6-Indolequinone-2-carboxylic acid ⇌ Eumelanin. R06612, no gene assigned.
- O2 + Indole-5,6-quinone ⇌ H2O + Eumelanin. R04886, no gene assigned.
- L-Diiodotyrosine + I- ⇌ I2 + 3-Iodo-L-tyrosine. Iodide:hydrogen-peroxide oxidoreductase (EC 1.11.1.8), no gene assigned.
- 3-Iodo-L-tyrosine + I- ⇌ L-Tyrosine + I2. Iodide:hydrogen-peroxide oxidoreductase (EC 1.11.1.8), no gene assigned.
- O2 + 2 L-Tyrosine ⇌ 2 L-Dopa. 1,2-benzenediol:oxygen oxidoreductase (EC 1.10.3.1, 1.14.18.1), no gene assigned.
- O2 + 2 L-Dopa ⇌ 2 H2O + 2 Dopaquinone. 3,4-dihydroxy-L-phenylalanine:oxygen oxidoreductase (EC 1.10.3.1, 1.14.18.1), no gene assigned.
- L-Cysteine + Dopaquinone → Cysteinyldopa. R08848, no gene assigned.
- Cysteinyldopa → Phaeomelanin. R08849, no gene assigned. Incomplete reaction
- Dopaquinone ⇌ Leucodopachrome. rxn11972, no gene assigned. Spontaneous reaction
- L-Dopa + L-Dopachrome ⇌ Dopaquinone + Leucodopachrome. rxn02609, no gene assigned. Spontaneous reaction
- O2 + L-Tyrosine ⇌ H2O + L-Dopa. L-tyrosine:oxygen oxidoreductase (EC 1.14.18.1), no gene assigned.
- O2 + L-Tyrosine + Tetrahydrobiopterin ⇌ H2O + Dihydrobiopterin + L-Dopa. L-tyrosine,tetrahydrobiopterin:oxygen oxidoreductase (3-hydroxylating) (EC 1.14.16.2), no gene assigned.
- O2 + L-Dopa → 4-(L-Alanin-3-yl)-2-hydroxy-cis,cis-muconate 6-semialdehyde. 3,4-dihydroxy-L-phenylalanine:oxygen 4,5-oxidoreductase (recyclizing) (EC 1.13.11.29), no gene assigned.
- NAD + 4-(L-Alanin-3-yl)-2-hydroxy-cis,cis-muconate 6-semialdehyde → NADH + H+ + Stizolobate. 3,4-dihydroxy-L-phenylalanine:oxygen 4,5-oxidoreductase (recyclizing) (EC 1.13.11.29), no gene assigned.
- NADP + 4-(L-Alanin-3-yl)-2-hydroxy-cis,cis-muconate 6-semialdehyde → NADPH + H+ + Stizolobate. 3,4-dihydroxy-L-phenylalanine:oxygen 4,5-oxidoreductase (recyclizing) (EC 1.13.11.29), no gene assigned.
- O2 + L-Dopa → 5-(L-Alanin-3-yl)-2-hydroxy-cis,cis-muconate 6-semialdehyde. 3,4-dihydroxy-L-phenylalanine:oxygen 2,3-oxidoreductase (recyclizing) (EC 1.13.11.30), no gene assigned.
- NAD + 5-(L-Alanin-3-yl)-2-hydroxy-cis,cis-muconate 6-semialdehyde → NADH + H+ + Stizolobinate. 3,4-dihydroxy-L-phenylalanine:oxygen 2,3-oxidoreductase (recyclizing) (EC 1.13.11.30), no gene assigned.
- NADP + 5-(L-Alanin-3-yl)-2-hydroxy-cis,cis-muconate 6-semialdehyde → NADPH + H+ + Stizolobinate. 3,4-dihydroxy-L-phenylalanine:oxygen 2,3-oxidoreductase (recyclizing) (EC 1.13.11.30), no gene assigned.
- L-Dopa ⇌ CO2 + Dopamine. 3,4-dihydroxy-L-phenylalanine carboxy-lyase (EC 4.1.1.25, 4.1.1.28), no gene assigned.
- O2 + 2 L-Ascorbate + Dopamine ⇌ H2O + Arterenol + 2 Monodehydroascorbate. dopamine,ascorbate:oxygen oxidoreductase (beta-hydroxylating) (EC 1.14.17.1), no gene assigned.
- H2O + O2 + Dopamine ⇌ NH3 + H2O2 + Protocatechuatealdehyde. 4-(2-aminoethyl)-1,2-benzenediol:oxygen oxidoreductase(deaminating)(flavin-containing) (EC 1.4.3.4, 1.4.3.21, 1.4.3.-, 1.4.9.2), no gene assigned.
- H2O + O2 + L-Dopa ⇌ CO2 + NH3 + H2O2 + Protocatechuatealdehyde. L-dopa carboxy-lyase (oxidative-deaminating) (EC 4.1.1.107), no gene assigned.
- NADH + H+ + L-Dopa → NAD + NH3 + Dihydrocaffeic acid. 3,4-dihydroxy-L-phenylalanine ammonia-lyase (3,4-dihydroxyphenylpropanoate-forming) (EC 4.3.1.22), no gene assigned.
- Dihydrocaffeic acid → C22038. R08847, no gene assigned. Incomplete reaction
- Caffeoyl-CoA + C22038 ⇌ CoA + Rosmarinate. caffeoyl-CoA:3-(3,4-dihydroxyphenyl)lactate 2'-O-caffeoyltransferase (EC 2.3.1.140), no gene assigned.
- H2O2 + L-Tyrosine ⇌ H2O + L-Dopa. L-tyrosine:hydrogen-peroxide oxidoreductase (L-dopa-forming) (EC 1.11.2.6), no gene assigned.
- L-Tyrosine ⇌ CO2 + Tyramine. L-tyrosine carboxy-lyase (tyramine-forming) (EC 4.1.1.25, 4.1.1.28), no gene assigned.
- L-Tyrosine ⇌ NH3 + 4-Coumarate. L-tyrosine ammonia-lyase (trans-p-hydroxycinnamate-forming) (EC 4.3.1.23, 4.3.1.25), no gene assigned.
- L-Tyrosine → beta-Tyrosine. L-tyrosine 2,3-aminomutase (EC 5.4.3.6), no gene assigned.
- UDP-glucose + Tyrosol ⇌ UDP + Salidroside. UDP-glucose:4-hydroxyphenylethanol 1-O-beta-D-glucosyltransferase (EC 2.4.1.-), no gene assigned.
- L-Dopachrome ⇌ CO2 + DHI. L-Dopachrome:oxygen oxidoreductase, no gene assigned. Spontaneous reaction
- O2 + 2 DHI ⇌ 2 H2O + 2 Indole-5,6-quinone. 5,6-dihydroxyindole:oxygen oxidoreductase (EC 1.14.18.1), no gene assigned.